Amino sugar and nucleotide sugar metabolism in Anaplasma marginale str. St. Maries
Subsystem of Anaplasma marginale str. St. Maries (ModelSEED/ProjectNotebooks), a genome-scale metabolic model of Anaplasma marginale str. St. Maries. It holds 5 reactions and 4 genes.
The model file names no subsystems; reactions are grouped by the subsystem or pathway that their identifiers have in BiGG, VMH, KEGG or MetaCyc, so a group may be only a fragment of its pathway.

- D-Glucosamine1-phosphate ⇌ D-Glucosamine phosphate in the cytosol. D-Glucosamine 1-phosphate 1,6-phosphomutase (EC 5.4.2.10), encoded by peg_675.
- Acetyl-CoA + D-Glucosamine1-phosphate → CoA + N-Acetyl-D-glucosamine1-phosphate + H+ in the cytosol. Acetyl-CoA:D-glucosamine-1-phosphate N-acetyltransferase (EC 2.3.1.157), encoded by peg_94.
- N-Acetyl-D-glucosamine1-phosphate + UTP ⇌ UDP-N-acetylglucosamine + PPi in the cytosol. UTP:N-acetyl-alpha-D-glucosamine-1-phosphate uridylyltransferase (EC 2.7.7.23), encoded by peg_94.
- UDP-N-acetylglucosamine + Phosphoenolpyruvate ⇌ Phosphate + UDP-N-acetylglucosamine enolpyruvate + H+ in the cytosol. Phosphoenolpyruvate:UDP-N-acetyl-D-glucosamine (EC 2.5.1.7), encoded by peg_177.
- NADPH + UDP-N-acetylglucosamine enolpyruvate + H+ → UDP-MurNAc + NADP in the cytosol. UDP-N-acetylmuramate:NADP+ oxidoreductase (EC 1.1.1.158, 1.3.1.98), encoded by peg_288.